TRUNC_070 (petemeng/metagenomics-best-practices): 4-chlorocatechol degradation
Organism: an organism or community that the file does not name
3 reactions and 1 gene.

1. 3-oxoadipate:NAD+ oxidoreductase, EC 1.3.1.32
   H+ + NADH + Maleylacetate -> NAD + 3-Oxoadipate  (cytosol)
   Genes: TRUNC_070__k141_48685_4

2. 3-oxoadipate:NADP+ oxidoreductase, EC 1.3.1.32
   H+ + NADPH + Maleylacetate -> NADP + 3-Oxoadipate  (cytosol)
   Genes: TRUNC_070__k141_48685_4

3. maleylacetate reductase, EC 1.3.1.32
   H+ + NADH + 5-Methylmaleylacetate -> NAD + 2-Methyl-3-oxoadipate  (cytosol)
   Genes: TRUNC_070__k141_48685_4